NL_bin_2_pep (JianfengLiu1/Biohydrogen_GEMs_iMeta): Nucleotide Salvage Pathway
Organism: an organism or community that the file does not name
79 reactions and 29 genes.
The model file names no subsystems; reactions are grouped by the subsystem or pathway that their identifiers have in BiGG, VMH, KEGG or MetaCyc, so a group may be only a fragment of its pathway.

- AMP + ATP <=> 2 ADP in the cytosol. Adenylate kinase (EC 2.7.4.3), encoded by NL_bin_2_GM002142. Rhea 12973, 12974; KEGG R00127; MetaNetX MNXR95450.
- AMP + GTP <=> ADP + GDP in the cytosol. Adentylate kinase (GTP) (EC 2.7.4.10, 2.7.4.4), encoded by NL_bin_2_GM002142. Rhea 29863, 29864; MetaNetX MNXR95452.
- ADPribose + H2O => AMP + 2 H+ + Alpha-D-Ribose 5-phosphate in the cytosol. ADPribose diphosphatase (EC 3.6.1.13), encoded by NL_bin_2_GM000110 or NL_bin_2_GM000235 or NL_bin_2_GM001326. MetaNetX MNXR95480.
- ATP + H2O + H+ => ITP + Ammonium in the cytosol. ATP amine hydrolysis (spontaneous) (EC 3.5.4.17, 3.5.4.18), spontaneous (no gene). Rhea 13037, 13038; KEGG R00088; MetaNetX MNXR96130.
- AMP + ITP <=> ADP + IDP in the cytosol. Adentylate kinase (ITP), encoded by NL_bin_2_GM002142. Rhea 29867, 29868; MetaNetX MNXR95453.
- H2O + ITP => H+ + IMP + Diphosphate in the cytosol. Nucleoside triphosphate pyrophosphorylase (itp) (EC 3.6.1.-, 3.6.1.8, 3.6.1.9), encoded by NL_bin_2_GM001263. Rhea 29399, 29400; KEGG R00720; MetaNetX MNXR102056.
- H2O + IMP => Inosine + Phosphate in the cytosol. 5'-nucleotidase (IMP) (EC 3.1.3.5, 3.1.3.99), encoded by NL_bin_2_GM000217. Rhea 27718, 27719; KEGG R01126; MetaNetX MNXR102030.
- Inosine + Phosphate <=> Hypoxanthine + Alpha-D-Ribose 1-phosphate in the cytosol. Purine-nucleoside phosphorylase (Inosine) (EC 2.4.2.1, 2.4.2.15), encoded by NL_bin_2_GM000476. Rhea 27646, 27647; KEGG R01863; MetaNetX MNXR103347.
- Hypoxanthine + 5-Phospho-alpha-D-ribose 1-diphosphate => IMP + Diphosphate in the cytosol. Hypoxanthine phosphoribosyltransferase (Hypoxanthine) (EC 2.4.2.8), encoded by NL_bin_2_GM000348. Rhea 17973, 17974; KEGG R01132; MetaNetX MNXR100752.
- Deoxyinosine + Phosphate <=> 2-Deoxy-D-ribose 1-phosphate + Hypoxanthine in the cytosol. Purine-nucleoside phosphorylase (Deoxyinosine) (EC 2.4.2.1, 2.4.2.4), encoded by NL_bin_2_GM000476. Rhea 27750, 27751; KEGG R02748; MetaNetX MNXR103348.
- Deoxyadenosine + Phosphate <=> 2-Deoxy-D-ribose 1-phosphate + Adenine in the cytosol. Purine-nucleoside phosphorylase (Deoxyadenosine) (EC 2.4.2.1), encoded by NL_bin_2_GM000476. Rhea 27742, 27743; KEGG R02557; MetaNetX MNXR103344.
- Deoxyguanosine + Phosphate <=> 2-Deoxy-D-ribose 1-phosphate + Guanine in the cytosol. Purine-nucleoside phosphorylase (Deoxyguanosine) (EC 2.4.2.1, 2.4.2.4), encoded by NL_bin_2_GM000476. Rhea 27738, 27739; KEGG R01969; MetaNetX MNXR103346.
- Guanine + H2O + H+ => Ammonium + Xanthine in the cytosol. Guanine deaminase (EC 3.5.4.3), no gene assigned. Rhea 14665, 14666; KEGG R01676; MetaNetX MNXR100464.
- Phosphate + Xanthosine <=> Alpha-D-Ribose 1-phosphate + Xanthine in the cytosol. Purine-nucleoside phosphorylase (Xanthosine) (EC 2.4.2.-, 2.4.2.1), encoded by NL_bin_2_GM000476. Rhea 27638, 27639; KEGG R02297; MetaNetX MNXR103349.
- Adenosine + Phosphate <=> Adenine + Alpha-D-Ribose 1-phosphate in the cytosol. Purine-nucleoside phosphorylase (Adenosine) (EC 2.4.2.1), encoded by NL_bin_2_GM000476. Rhea 27642, 27643; KEGG R01561; MetaNetX MNXR103343.
- Adenine + 5-Phospho-alpha-D-ribose 1-diphosphate => AMP + Diphosphate in the cytosol. Adenine phosphoribosyltransferase (EC 2.4.2.7, 2.4.2.8), encoded by NL_bin_2_GM000348. Rhea 16609, 16610; KEGG R00190; MetaNetX MNXR95482.
- Guanosine + Phosphate <=> Guanine + Alpha-D-Ribose 1-phosphate in the cytosol. Purine-nucleoside phosphorylase (Guanosine) (EC 2.4.2.1, 2.4.2.15), encoded by NL_bin_2_GM000476. Rhea 13233, 13234; KEGG R02147; MetaNetX MNXR103345.
- Guanine + 5-Phospho-alpha-D-ribose 1-diphosphate => GMP + Diphosphate in the cytosol. Guanine phosphoribosyltransferase (EC 2.4.2.22, 2.4.2.7, 2.4.2.8), encoded by NL_bin_2_GM000348. Rhea 25424, 25425; KEGG R01229; MetaNetX MNXR100409.
- ATP + GMP <=> ADP + GDP in the cytosol. Guanylate kinase (GMP:ATP) (EC 2.7.4.8), encoded by NL_bin_2_GM000805. Rhea 20780, 20781; KEGG R00332; MetaNetX MNXR100144.
- GMP + H2O => Guanosine + Phosphate in the cytosol. 5'-nucleotidase (GMP) (EC 3.1.3.5), encoded by NL_bin_2_GM000217. Rhea 27714, 27715; KEGG R01227; MetaNetX MNXR100381.
- 5-Phospho-alpha-D-ribose 1-diphosphate + Xanthine => Diphosphate + Xanthosine 5'-phosphate in the cytosol. Xanthine phosphoribosyltransferase (EC 2.4.2.22, 2.4.2.8), encoded by NL_bin_2_GM000348. Rhea 10800, 10801; KEGG R02142; MetaNetX MNXR105243.
- H2O + Xanthosine 5'-phosphate => Phosphate + Xanthosine in the cytosol. 5'-nucleotidase (XMP) (EC 3.1.3.5), encoded by NL_bin_2_GM000217. Rhea 28530, 28531; KEGG R02719; MetaNetX MNXR102029.
- Cytosine + H2O + H+ => Ammonium + Uracil in the cytosol. Cytosine deaminase (EC 3.5.4.1), encoded by NL_bin_2_GM000304. Rhea 20605, 20606; KEGG R00974; MetaNetX MNXR96927.
- 5-Phospho-alpha-D-ribose 1-diphosphate + Uracil => Diphosphate + UMP in the cytosol. Uracil phosphoribosyltransferase (EC 2.4.2.9), encoded by NL_bin_2_GM001119. Rhea 13017, 13018; KEGG R00966; MetaNetX MNXR105142.
- H2O + UMP => Phosphate + Uridine in the cytosol. 5'-nucleotidase (UMP) (EC 3.1.3.5), encoded by NL_bin_2_GM000217. Rhea 29359, 29360; KEGG R00963; MetaNetX MNXR102032.
- ATP + UMP <=> ADP + UDP in the cytosol. UMP kinase (EC 2.7.4.14, 2.7.4.22, 2.7.4.4), encoded by NL_bin_2_GM002152. Rhea 24400, 24401; KEGG R00158; MetaNetX MNXR105118.
- ATP + CMP <=> ADP + CDP in the cytosol. Cytidylate kinase (CMP) (EC 2.7.4.14, 2.7.4.25), encoded by NL_bin_2_GM000727. Rhea 11600, 11601; KEGG R00512; MetaNetX MNXR97047.
- CDP + H2O => CMP + H+ + Phosphate in the cytosol. CDP phosphohydrolase (EC 3.6.1.5, 3.6.1.6), encoded by NL_bin_2_GM000481. KEGG R00514; MetaNetX MNXR96559.
- ATP + CDP <=> ADP + CTP in the cytosol. Nucleoside-diphosphate kinase (ATP:CDP) (EC 2.7.4.6), encoded by NL_bin_2_GM001465. Rhea 25237, 25238; KEGG R00570; MetaNetX MNXR101936.
- CTP + H2O => CMP + H+ + Diphosphate in the cytosol. Nucleoside triphosphate pyrophosphorylase (ctp) (EC 3.6.1.65, 3.6.1.8, 3.6.1.9), encoded by NL_bin_2_GM001263. Rhea 27762, 27763; KEGG R00515; MetaNetX MNXR102053.
- CDP + H+ + Phosphoenolpyruvate => CTP + Pyruvate in the cytosol. Pyruvate kinase(4) (EC 2.7.1.40), encoded by NL_bin_2_GM001080. KEGG R00572; MetaNetX MNXR103373.
- CDP + Reduced thioredoxin => DCDP + H2O + Oxidized thioredoxin in the cytosol. Ribonucleoside-diphosphate reductase (CDP) (EC 1.17.4.1), encoded by NL_bin_2_GM000816 or NL_bin_2_GM001517 or NL_bin_2_GM002262. KEGG R02024; MetaNetX MNXR104064.
- ATP + DCMP <=> ADP + DCDP in the cytosol. Cytidylate kinase (dCMP) (EC 2.7.4.13, 2.7.4.14, 2.7.4.25), encoded by NL_bin_2_GM000727. Rhea 25094, 25095; KEGG R01665; MetaNetX MNXR97053.
- ATP + DCDP <=> ADP + DCTP in the cytosol. Nucleoside-diphosphate kinase (ATP:dCDP) (EC 2.7.4.6), encoded by NL_bin_2_GM001465. Rhea 27678, 27679; KEGG R02326; MetaNetX MNXR101939.
- DCTP + H2O + H+ => DUTP + Ammonium in the cytosol. DCTP deaminase (EC 3.5.4.13), encoded by NL_bin_2_GM000855. Rhea 22680, 22681; KEGG R02325; MetaNetX MNXR97201.
- DUTP + H2O => DUMP + H+ + Diphosphate in the cytosol. DUTP diphosphatase (EC 3.6.1.-, 3.6.1.23, 3.6.1.9), encoded by NL_bin_2_GM000163 or NL_bin_2_GM001263. Rhea 10248, 10249; KEGG R02100; MetaNetX MNXR97822.
- DUMP + H2O => Deoxyuridine + Phosphate in the cytosol. 5'-nucleotidase (dUMP) (EC 3.1.3.5, 3.1.3.89), encoded by NL_bin_2_GM000217. Rhea 29355, 29356; KEGG R02102; MetaNetX MNXR102028.
- DUMP + 5,10-Methylenetetrahydrofolate => 7,8-Dihydrofolate + DTMP in the cytosol. Thymidylate synthase (EC 2.1.1.45), no gene assigned. Rhea 12104, 12105; KEGG R02101; MetaNetX MNXR104889.
- ATP + DTMP <=> ADP + DTDP in the cytosol. DTMP kinase (EC 2.7.4.12, 2.7.4.13, 2.7.4.9), encoded by NL_bin_2_GM000195. Rhea 13517, 13518; KEGG R02094; MetaNetX MNXR97804.
- ATP + DTDP <=> ADP + DTTP in the cytosol. Nucleoside-diphosphate kinase (ATP:dTDP) (EC 2.7.4.6), encoded by NL_bin_2_GM001465. Rhea 27682, 27683; KEGG R02093; MetaNetX MNXR101937.
- DTTP + H2O => DTMP + H+ + Diphosphate in the cytosol. Nucleoside triphosphate pyrophosphorylase (dttp) (EC 3.6.1.19, 3.6.1.9), encoded by NL_bin_2_GM000767 or NL_bin_2_GM001263. Rhea 28534, 28535; KEGG R11323; MetaNetX MNXR97809.
- DTMP + H2O => Phosphate + Thymidine in the cytosol. 5'-nucleotidase (dTMP) (EC 3.1.3.35, 3.1.3.5, 3.1.3.89), encoded by NL_bin_2_GM000217. Rhea 11080, 11081; KEGG R01569; MetaNetX MNXR102035.
- ATP + Thymidine => ADP + DTMP + H+ in the cytosol. Thymidine kinase (ATP:thymidine) (EC 2.7.1.145, 2.7.1.21), no gene assigned. Rhea 19129, 19130; KEGG R01567; MetaNetX MNXR104885.
- ATP + DUDP <=> ADP + DUTP in the cytosol. Nucleoside-diphosphate kinase (ATP:dUDP) (EC 2.7.4.6), encoded by NL_bin_2_GM001465. Rhea 28582, 28583; KEGG R02331; MetaNetX MNXR101938.
- DCTP + H2O => DCMP + H+ + Diphosphate in the cytosol. Nucleoside triphosphate pyrophosphorylase (dctp) (EC 3.6.1.12, 3.6.1.65, 3.6.1.9), encoded by NL_bin_2_GM001263. Rhea 22636, 22637; KEGG R01668; MetaNetX MNXR97203.
- DCMP + H2O => Deoxycytidine + Phosphate in the cytosol. 5'-nucleotidase (dCMP) (EC 3.1.3.5, 3.1.3.89), encoded by NL_bin_2_GM000217. Rhea 29363, 29364; KEGG R01664; MetaNetX MNXR102033.
- Deoxycytidine + H2O + H+ => Deoxyuridine + Ammonium in the cytosol. Deoxycytidine deaminase (EC 3.5.4.5), encoded by NL_bin_2_GM000855. Rhea 13433, 13434; KEGG R02485; MetaNetX MNXR97207.
- 2 GTP => Cyclic diguanosine monophosphate + 2 Diphosphate in the cytosol. Diguanylate cyclase, encoded by NL_bin_2_GM001555. MetaNetX MNXR97353.
- 5-Phosphoguanylyl(3->5)guanosine + H2O => 2 GMP + H+ in the cytosol. Linear diguanylate phosphodiesterase, no gene assigned. MetaNetX MNXR101036.
- GDP + H2O => GMP + H+ + Phosphate in the cytosol. Nucleoside diphosphatase  GDP (EC 3.6.1.42, 3.6.1.5, 3.6.1.6), encoded by NL_bin_2_GM000481. Rhea 22156, 22157; KEGG R00328; MetaNetX MNXR101928.
- H2O + UDP => H+ + Phosphate + UMP in the cytosol. Nucleoside diphosphatase  UDP (EC 3.1.3.2, 3.6.1.5, 3.6.1.6, 3.6.1.9), encoded by NL_bin_2_GM000481. KEGG R00155; MetaNetX MNXR101931.
- ATP + GDP <=> ADP + GTP in the cytosol. Nucleoside-diphosphate kinase (ATP:GDP) (EC 2.7.4.6), encoded by NL_bin_2_GM001465. Rhea 27686, 27687; KEGG R00330; MetaNetX MNXR96119.
- ATP + UDP <=> ADP + UTP in the cytosol. Nucleoside-diphosphate kinase (ATP:UDP) (EC 2.7.4.6), encoded by NL_bin_2_GM001465. Rhea 25098, 25099; KEGG R00156; MetaNetX MNXR101935.
- H2O + UTP => H+ + Diphosphate + UMP in the cytosol. Nucleoside triphosphate pyrophosphorylase (utp) (EC 3.6.1.8, 3.6.1.9), encoded by NL_bin_2_GM000767 or NL_bin_2_GM001263. Rhea 29395, 29396; KEGG R00662; MetaNetX MNXR102055.
- ATP + H+ + Nicotinate D-ribonucleotide <=> Deamino-NAD+ + Diphosphate in the cytosol. Nicotinate-nucleotide adenylyltransferase (EC 2.7.7.1, 2.7.7.18), no gene assigned. Rhea 22860, 22861; KEGG R03005; MetaNetX MNXR101978.
- CMP + H2O => Cytidine + Phosphate in the cytosol. 5'-nucleotidase (CMP) (EC 3.1.3.5, 3.1.3.91), encoded by NL_bin_2_GM000217 or NL_bin_2_GM000914. Rhea 29367, 29368; KEGG R00511; MetaNetX MNXR102034.
- AMP + H2O => Adenosine + Phosphate in the cytosol. 5'-nucleotidase (AMP) (EC 3.1.3.5), encoded by NL_bin_2_GM000217 or NL_bin_2_GM000914. Rhea 29375, 29376; KEGG R00183; MetaNetX MNXR102037.
- Adenosine + H2O + H+ => Inosine + Ammonium in the cytosol. Adenosine deaminase (EC 3.5.4.4), encoded by NL_bin_2_GM000304. Rhea 24408, 24409; KEGG R01560; MetaNetX MNXR95432.
- Adenosine + ATP => ADP + AMP + H+ in the cytosol. Adenosine kinase (EC 2.7.1.20, 2.7.1.74), encoded by NL_bin_2_GM002142. Rhea 20824, 20825; KEGG R00185; MetaNetX MNXR95456.
- GTP + H2O => GDP + H+ + Phosphate in the cytosol. Nucleoside-triphosphatase (GTP) (EC 3.6.1.15, 3.6.1.5, 3.6.5.1, 3.6.5.2, 3.6.5.3, 3.6.5.4, 3.6.5.5, 3.6.5.6), encoded by NL_bin_2_GM000557 or NL_bin_2_GM000778 or (NL_bin_2_GM000367 and NL_bin_2_GM000778). Rhea 19669, 19670; KEGG R00335; MetaNetX MNXR102043.
- GTP + H2O => GMP + H+ + Diphosphate in the cytosol. Nucleoside triphosphate pyrophosphorylase (gtp) (EC 3.6.1.-, 3.6.1.8, 3.6.1.9), encoded by NL_bin_2_GM001263. Rhea 29391, 29392; KEGG R00426; MetaNetX MNXR102052.
- ATP + H2O => AMP + H+ + Diphosphate in the cytosol. Nucleoside triphosphate pyrophosphorylase (atp) (EC 3.6.1.8, 3.6.1.9), encoded by NL_bin_2_GM001263. Rhea 14245, 14246; KEGG R00087; MetaNetX MNXR102054.
- H+ + Phosphoenolpyruvate + UDP => Pyruvate + UTP in the cytosol. Pyruvate kinase(2) (EC 2.7.1.40), encoded by NL_bin_2_GM001080. KEGG R00659; MetaNetX MNXR103372.
- GDP + H+ + Phosphoenolpyruvate => GTP + Pyruvate in the cytosol. Pyruvate kinase(3) (EC 2.7.1.40), encoded by NL_bin_2_GM001080. Rhea 30295, 30296; KEGG R00430; MetaNetX MNXR100460.
- ADP + Reduced thioredoxin => DADP + H2O + Oxidized thioredoxin in the cytosol. Ribonucleoside-diphosphate reductase (ADP) (EC 1.17.4.1), encoded by NL_bin_2_GM000816 or NL_bin_2_GM001517 or NL_bin_2_GM002262. KEGG R02017; MetaNetX MNXR104060.
- ATP + DAMP <=> ADP + DADP in the cytosol. Deoxyadenylate kinase (EC 2.7.4.11, 2.7.4.13, 2.7.4.3), encoded by NL_bin_2_GM002142. Rhea 23100, 23101; KEGG R01547; MetaNetX MNXR96117.
- ATP + DADP <=> ADP + DATP in the cytosol. Nucleoside-diphosphate kinase (ATP:dADP) (EC 2.7.4.6), encoded by NL_bin_2_GM001465. Rhea 27674, 27675; KEGG R01137; MetaNetX MNXR101940.
- DATP + H2O + H+ => DITP(4-) + Ammonium in the cytosol. DATP amine hydrolysis (spontaneous), spontaneous (no gene). MetaNetX MNXR97174.
- DITP(4-) + H2O => DIMP C10H12N4O7P + H+ + Diphosphate in the cytosol. Nucleoside triphosphate pyrophosphorylase (ditp) (EC 3.6.1.-, 3.6.1.66), encoded by NL_bin_2_GM001263. Rhea 28342, 28343; KEGG R03531; MetaNetX MNXR102050.
- DIMP C10H12N4O7P + H2O => Deoxyinosine + Phosphate in the cytosol. 5'-nucleotidase (dIMP), encoded by NL_bin_2_GM000217. Rhea 29383, 29384; MetaNetX MNXR102031.
- DATP + H2O => DAMP + H+ + Diphosphate in the cytosol. Nucleoside triphosphate pyrophosphorylase (datp) (EC 3.6.1.19, 3.6.1.9), encoded by NL_bin_2_GM001263. Rhea 28334, 28335; MetaNetX MNXR97173.
- DAMP + H2O => Deoxyadenosine + Phosphate in the cytosol. 5'-nucleotidase (dAMP) (EC 3.1.3.5, 3.1.3.89), encoded by NL_bin_2_GM000217. Rhea 29371, 29372; KEGG R02088; MetaNetX MNXR102036.
- GDP + Reduced thioredoxin => DGDP + H2O + Oxidized thioredoxin in the cytosol. Ribonucleoside-diphosphate reductase (GDP) (EC 1.17.4.1), encoded by NL_bin_2_GM000816 or NL_bin_2_GM001517 or NL_bin_2_GM002262. KEGG R02019; MetaNetX MNXR104062.
- ATP + DGMP <=> ADP + DGDP in the cytosol. Deoxyguanylate kinase (dGMP:ATP) (EC 2.7.4.12, 2.7.4.13, 2.7.4.8), encoded by NL_bin_2_GM000805. Rhea 12697, 12698; KEGG R02090; MetaNetX MNXR97320.
- ATP + DGDP <=> ADP + DGTP in the cytosol. Nucleoside-diphosphate kinase (ATP:dGDP) (EC 2.7.4.6), encoded by NL_bin_2_GM001465. Rhea 27690, 27691; KEGG R01857; MetaNetX MNXR96118.
- DGTP + H2O => DGMP + H+ + Diphosphate in the cytosol. Nucleoside triphosphate pyrophosphorylase (dgtp) (EC 3.6.1.-, 3.6.1.19, 3.6.1.9), encoded by NL_bin_2_GM001263. Rhea 28362, 28363; KEGG R01855; MetaNetX MNXR102049.
- DGMP + H2O => Deoxyguanosine + Phosphate in the cytosol. 5'-nucleotidase (dGMP) (EC 3.1.3.5, 3.1.3.89), encoded by NL_bin_2_GM000217. Rhea 29379, 29380; KEGG R01968; MetaNetX MNXR102038.
- DGTP + H2O => Deoxyguanosine + Inorganic triphosphate in the cytosol. Nucleoside triphosphate tripolyhydrolase (EC 3.1.5.1), encoded by NL_bin_2_GM000771. Rhea 15193, 15194; KEGG R01856; MetaNetX MNXR102057.
- Reduced thioredoxin + UDP => DUDP + H2O + Oxidized thioredoxin in the cytosol. Ribonucleoside-diphosphate reductase (UDP) (EC 1.17.4.1), encoded by NL_bin_2_GM000816 or NL_bin_2_GM001517 or NL_bin_2_GM002262. KEGG R02018; MetaNetX MNXR104066.